ArabidopsisCoreModel (emilpaulitz/PCM): glycerophospholipid metabolism
Organism: Arabidopsis thaliana
4 reactions and 10 genes.

- H2O [cytosol] + [GP0101] PC(16:0/18:2(9Z,12Z)) [outerChloroplastEnvelopeMembrane] => H+ [cytosol] + Choline [cytosol] + [GP1001] PA(16:0/18:2(9Z,12Z)), eukaryotic [outerChloroplastEnvelopeMembrane]. phospholipase D (EC 3.1.4.4), encoded by PLDALPHA2 [At1g52570] or PLDBETA1 [At2g42010] or PLDP2 [At3g05630] or PLDALPHA1 [At3g15730] or PLDP1 [At3g16785] or PLDBETA2 [At4g00240] or PLDGAMMA2 [At4g11830] or PLDGAMMA3 [At4g11840] or PLDGAMMA1 [At4g11850] or PLDALPHA3 [At5g25370]. Closed in the default model.
- H2O [cytosol] + [GP0101] PC(18:1(9Z)_18:2(9Z,12Z)) [outerChloroplastEnvelopeMembrane] => H+ [cytosol] + Choline [cytosol] + [GP1001] PA(18:1(9Z)_18:2(9Z,12Z)) [outerChloroplastEnvelopeMembrane]. phospholipase D (EC 3.1.4.4), encoded by PLDALPHA2 [At1g52570] or PLDBETA1 [At2g42010] or PLDP2 [At3g05630] or PLDALPHA1 [At3g15730] or PLDP1 [At3g16785] or PLDBETA2 [At4g00240] or PLDGAMMA2 [At4g11830] or PLDGAMMA3 [At4g11840] or PLDGAMMA1 [At4g11850] or PLDALPHA3 [At5g25370]. Closed in the default model.
- H2O [cytosol] + [GP0101] PC(18:2(9Z,12Z)/18:2(9Z,12Z)) [outerChloroplastEnvelopeMembrane] => H+ [cytosol] + Choline [cytosol] + [GP1001] PA(18:2(9Z,12Z)/18:2(9Z,12Z)) [outerChloroplastEnvelopeMembrane]. phospholipase D (EC 3.1.4.4), encoded by PLDALPHA2 [At1g52570] or PLDBETA1 [At2g42010] or PLDP2 [At3g05630] or PLDALPHA1 [At3g15730] or PLDP1 [At3g16785] or PLDBETA2 [At4g00240] or PLDGAMMA2 [At4g11830] or PLDGAMMA3 [At4g11840] or PLDGAMMA1 [At4g11850] or PLDALPHA3 [At5g25370]. Closed in the default model.
- NADP+ + sn-Glycerol 3-phosphate => H+ + Dihydroxyacetone phosphate + NADPH in the chloroplast. sn-glycerol-3-phosphate:NADP+ 2-oxidoreductase (EC 1.1.1.94), no gene assigned. Evidence and GPR from Uniprot or BRENDA